A KEGG organism pathway
Organism: Campylobacter jejuni subsp. jejuni PT14 (Prokaryotes > Bacteria > Campylobacterota > Campylobacter)
The steps and any description are KEGG's general ones. This genome's genes are matched to them by orthology.

## Reactions
Nicotinate D-ribonucleotide <=> Deamino-NAD+. ATP + Nicotinate D-ribonucleotide <=> Diphosphate + Deamino-NAD+ (R03005, EC 2.7.7.18). Catalysed by nicotinate-nucleotide adenylyltransferase: A911_06830.
Deamino-NAD+ => NAD+. ATP + Deamino-NAD+ + Ammonia <=> AMP + Diphosphate + NAD+ (R00189, EC 6.3.1.5). Catalysed by NAD+ synthase: A911_03930.
Nicotinate D-ribonucleotide <=> Nicotinate. Nicotinate D-ribonucleotide + Diphosphate + ADP + Orthophosphate <=> Nicotinate + 5-Phospho-alpha-D-ribose 1-diphosphate + ATP + H2O + H+ (R01724, EC 6.3.4.21). Catalysed by nicotinate phosphoribosyltransferase: A911_01110.
Nicotinate D-ribonucleotide => Nicotinate D-ribonucleoside. Nicotinate D-ribonucleotide + H2O <=> Nicotinate D-ribonucleoside + Orthophosphate (R03346, EC 3.1.3.5). Catalysed by 5'/3'-nucleotidase: surE (A911_01410).
Nicotinamide D-ribonucleotide <=> NAD+. ATP + Nicotinamide D-ribonucleotide <=> Diphosphate + NAD+ (R00137, EC 2.7.7.18). Catalysed by nicotinate-nucleotide adenylyltransferase: A911_06830.
NAD+ => NADP+. ATP + NAD+ <=> ADP + NADP+ (R00104, EC 2.7.1.23). Catalysed by NAD+ kinase: pnk (A911_03130).
NAD+ => Nicotinamide. NAD+ + Histone N6-acetyl-L-lysine + H2O <=> Nicotinamide + Histone-L-lysine + O-Acetyl-ADP-ribose + H+ (R10633, EC 2.3.1.286). Catalysed by NAD-dependent protein deacetylase/lipoamidase: A911_05080.
NAD+ => Nicotinamide. NAD+ + Protein N6-acetyl-L-lysine + H2O <=> Nicotinamide + Protein lysine + O-Acetyl-ADP-ribose + H+ (R10634, EC 2.3.1.286). Catalysed by NAD-dependent protein deacetylase/lipoamidase: A911_05080.
Nicotinamide D-ribonucleotide => Nicotinate D-ribonucleotide. Nicotinamide D-ribonucleotide + H2O <=> Nicotinate D-ribonucleotide + Ammonia (R02322, EC 3.5.1.42). Catalysed by nicotinamide-nucleotide amidase: A911_05140.
Nicotinamide D-ribonucleotide => Nicotinamide-beta-riboside. Nicotinamide D-ribonucleotide + H2O <=> Nicotinamide-beta-riboside + Orthophosphate (R02323, EC 3.1.3.5). Catalysed by 5'/3'-nucleotidase: surE.

This pathway is Nicotinate and nicotinamide metabolism - Campylobacter jejuni subsp. jejuni PT14.
KEGG pathway cjp00760
Class: Metabolism > Metabolism of cofactors and vitamins
